KBase model GCF_000225325.1: Nicotinate and nicotinamide metabolism
Organism: Fructilactobacillus sanfranciscensis TMW 1.1304
8 reactions and 6 genes.
The model file names no subsystems; reactions are grouped by the subsystem or pathway that their identifiers have in BiGG, VMH, KEGG or MetaCyc, so a group may be only a fragment of its pathway.

reaction | equation | compartment | EC | gene rule | PMID
Nicotinamide amidohydrolase | H2O + Nicotinamide => NH3 + Niacin | cytosol | 3.5.1.19, 3.5.1.4 | LSA_RS06885 | -
Nicotinate D-ribonucleotide:diphosphate phosphoribosyltransferase | PPi + Nicotinate ribonucleotide <=> PRPP + Niacin | cytosol | 2.4.2.11 | LSA_RS06890 and LSA_RS02180 | -
Nicotinate-nucleotide:pyrophosphate phosphoribosyltransferase (carboxylating) | H+ + PRPP + Quinolinate => CO2 + PPi + Nicotinate ribonucleotide | cytosol | 2.4.2.19 | - | -
ATP:nicotinamide-nucleotide adenylyltransferase | ATP + Nicotinate ribonucleotide <=> PPi + Deamido-NAD | cytosol | 2.7.7.1, 2.7.7.18 | LSA_RS03075 | -
deamido-NAD+:ammonia ligase (AMP-forming) | ATP + NH3 + Deamido-NAD => NAD + PPi + AMP + 2 H+ | cytosol | 6.3.1.5, 6.3.5.1 | LSA_RS02185 | -
ATP:NAD+ 2'-phosphotransferase | ATP + NAD <=> NADP + ADP + H+ | cytosol | 2.7.1.23 | LSA_RS05070 | -
L-aspartate:oxygen oxidoreductase | O2 + L-Aspartate => H2O2 + H+ + Iminoaspartate | cytosol | 1.4.3.16 | - | -
glycerone phosphate:iminosuccinate alkyltransferase (cyclizing) | Glycerone-phosphate + Iminoaspartate => 2 H2O + Phosphate + Quinolinate | cytosol | 2.5.1.72 | - | -